AAA044N04_SEED_model (celawson87/reverseEcology): Histidine metabolism
Organism: an organism or community that the file does not name
5 reactions and 10 genes.
The model file names no subsystems; reactions are grouped by the subsystem or pathway that their identifiers have in BiGG, VMH, KEGG or MetaCyc, so a group may be only a fragment of its pathway.

1. L-Histidinol-phosphate phosphohydrolase, EC 3.1.3.15
   H2O + L-histidinol-phosphate → L-Histidinol + H+ + Phosphate  (cytosol_0)
   Genes: kb|g.261675.CDS.47

2. Imidazole acetaldehyde:NAD+ oxidoreductase, EC 1.2.1.3
   Imidazole acetaldehyde + H2O + NAD → 2 H+ + NADH + 4-Imidazoleacetate  (cytosol_0)
   Genes: kb|g.261675.CDS.862 or kb|g.261675.CDS.175 or kb|g.261675.CDS.863 or kb|g.261675.CDS.559 or kb|g.261675.CDS.90 or kb|g.261675.CDS.1276 or kb|g.261675.CDS.131

3. 1-(5-Phospho-D-ribosyl)-ATP:pyrophosphate phosphoribosyl-transferase, EC 2.4.2.17
   ATP + PRPP → PPi + Phosphoribosyl-ATP  (cytosol_0)
   Genes: kb|g.261675.CDS.492

4. Phosphoribosyl-ATP pyrophosphohydrolase, EC 3.6.1.31
   H2O + Phosphoribosyl-ATP → Phosphoribosyl-AMP + PPi  (cytosol_0)
   Genes: kb|g.261675.CDS.491 and unknown gene

5. 1-(5-phospho-D-ribosyl)-AMP 1,6-hydrolase, EC 3.5.4.19
   H2O + Phosphoribosyl-AMP ⇌ phosphoribosylformiminoaicar-phosphate  (cytosol_0)
   Genes: kb|g.261675.CDS.491 and unknown gene

Genes: kb|g.261675.CDS.47, kb|g.261675.CDS.862, kb|g.261675.CDS.175, kb|g.261675.CDS.863, kb|g.261675.CDS.559, kb|g.261675.CDS.90, kb|g.261675.CDS.1276, kb|g.261675.CDS.131, kb|g.261675.CDS.491, kb|g.261675.CDS.492